1247414.3 (emmamglass/Bacterial_Pathogens_GENRE_Database): Porphyrin and chlorophyll metabolism
Organism: Neisseria gonorrhoeae NG-k51.05
22 reactions and 29 genes.
The model file names no subsystems; reactions are grouped by the subsystem or pathway that their identifiers have in BiGG, VMH, KEGG or MetaCyc, so a group may be only a fragment of its pathway.
Identifiers like pth:PTH_0951 are KEGG genes, often of other species, which seem to stand in for this genome's matching genes.

1. S-Adenosyl-L-Methionine:Cobalt-Precorrin-5B (C1)-Methyltransferase (rxn07587_c), EC 2.1.1.195
   Cobalt-precorrin 5B + S-Adenosyl-L-methionine <-> Cobalt-precorrin 6 + S-Adenosyl-homocysteine + H+  (cytosol)
   Genes: pth:PTH_0951 or fpa:FPR_29210 or fpr:FP2_02770

2. rxn07588 (rxn07588_c), EC 2.1.1.-, 2.1.1.132
   S-Adenosyl-L-methionine + Cobalt-precorrin 6B <-> Cobalt-precorrin 7 + S-Adenosyl-homocysteine + H+  (cytosol)
   Genes: tah:SU86_006525 or step:IC006_1623 or hpar:AL518_20325

3. Uroporphyrinogen Methyltransferase (rxn35413_c), EC 2.1.1.107
   2 S-Adenosyl-L-methionine + UroporphyrinogenIII <-> Precorrin 2 + 2 S-Adenosyl-homocysteine + H+  (cytosol)
   Genes: ngk:NGK_0517

4. CobT (rxn38087_c), EC 2.4.2.21
   Dimethylbenzimidazole + Nicotinate ribonucleotide <-> alpha-Ribazole 5'-phosphate + H+ + Niacin  (cytosol)
   Genes: bpsa:BBU_1201

5. RXN-10642 (rxn35415_c), EC 4.1.1.37
   UroporphyrinogenI + 4 H+ -> CoproporphyrinogenI + 4 CO2  (cytosol)
   Genes: ngk:NGK_0519

6. Anaerobic Cobalt Chelatase (rxn37661_c), EC 4.99.1.3
   Co2+ + Sirohydrochlorin <-> Cobalt-precorrin 2 + 2 H+  (cytosol)
   Genes: kal:KALB_1452

7. rxn11665 (rxn11665_c)
   Mg-Protoporphyrin IX 13-monomethyl ester + H2O + A <-> 13(1)-Hydroxy-Mg-protoporphyrin IX 13-monomethyl ester + AH2  (cytosol)
   Genes: cyj:Cyan7822_3999 or mfc:BRM9_1477 or dti:Desti_0268

8. rxn11666 (rxn11666_c)
   13(1)-Hydroxy-Mg-protoporphyrin IX 13-monomethyl ester + A <-> 13(1)-Oxo-Mg-protoporphyrin IX 13-monomethyl ester + AH2  (cytosol)
   Genes: cyj:Cyan7822_3999 or mfc:BRM9_1477 or dti:Desti_0268

9. rxn11667 (rxn11667_c)
   13(1)-Oxo-Mg-protoporphyrin IX 13-monomethyl ester + A <-> Divinylprotochlorophyllide + AH2  (cytosol)
   Genes: cyj:Cyan7822_3999 or mfc:BRM9_1477 or dti:Desti_0268

10. Hydrogenobyrinic-Acid-A,C-Diamide:Cobalt Cobalt-Ligase (Adp-Forming) (rxn10476_c), EC 6.6.1.2
   Hydrogenobyrinate diamide + H2O + ATP + Co2+ <-> Cob(II)yrinate diamide + ADP + Phosphate + 5 H+  (cytosol)
   Genes: xba:C7S18_23995

11. Ferroxidase, Iron Ii:Oxygen Oxidoreductase (rxn31826_c), EC 1.16.3.1
   O2 + 4 H+ + 4 Fe2+ <-> 4 fe3 + 2 H2O  (cytosol)
   Genes: nme:NMB1207 or txi:TH3_14525 or ngk:NGK_1016

12. 5-Aminolevulinate hydro-lyase(adding 5-aminolevulinate and (rxn28081_c), EC 4.2.1.24
   2 5-Aminolevulinate -> Porphobilinogen + 2 H2O + H+  (cytosol)
   Genes: ngk:NGK_0545

13. (4-[2-carboxyethyl]-3-[carboxymethyl]pyrrol-2-yl)methyltransferase (hydrolysing) (rxn30743_c), EC 2.5.1.61, 4.3.1.8
   H2O + 4 Porphobilinogen -> Hydroxymethylbilane + 4 NH3  (cytosol)
   Genes: ngk:NGK_0193

14. Hydroxymethylbilane hydro-lyase(cyclizing) (rxn31104_c), EC 4.2.1.75
   Hydroxymethylbilane <-> UroporphyrinogenIII + H2O  (cytosol)
   Genes: ngo:NGO0359

15. Uroporphyrinogen Iii Decarboxylase (rxn27432_c), EC 4.1.1.37
   4 H+ + UroporphyrinogenIII -> 4 CO2 + CoproporphyrinogenIII  (cytosol)
   Genes: ngk:NGK_0519

16. Coproporphyrinogen-Iii:S-Adenosyl-L-Methionine Oxidoreductase(Decarboxylating) (rxn32318_c), EC 1.3.98.3, 1.3.99.22
   CoproporphyrinogenIII + 2 S-Adenosyl-L-methionine <-> ProtoporphyrinogenIX + 2 5'-Deoxyadenosine + 2 CO2 + 2 L-Methionine  (cytosol)
   Genes: sth:STH483 or ngk:NGK_1880

17. Protoporphyrinogen-IX:oxygen oxidoreductase (rxn02304_c), EC 1.3.3.4
   3 O2 + 2 ProtoporphyrinogenIX <-> 6 H2O + 2 Protoporphyrin  (cytosol)

18. Magnesium-protoporphyrin IX chelatase (rxn38539_c), EC 6.6.1.1
   Mg + Protoporphyrin + H2O + ATP <-> Mg-protoporphyrin IX + ADP + Phosphate + 3 H+  (cytosol)
   Genes: nno:NONO_c55210

19. FCLT (rxn30378_c), EC 4.99.1.1
   Fe2+ + Protoporphyrin <-> Heme + 2 H+  (cytosol)
   Genes: ngk:NGK_0441

20. Glutamate--Trna Ligase (rxn32256_c), EC 6.1.1.17, 6.1.1.24
   tRNA-Glu + ATP + L-Glutamate <-> L-Glutamyl-tRNA-Glu + PPi + AMP + H+  (cytosol)
   Genes: ngk:NGK_2326 or apv:Apar_1332

21. L-Glutamate-Semialdehyde: Nadp+ Oxidoreductase(L-Glutamyl-Trna(Glu)-Forming) (rxn32128_c), EC 1.2.1.70
   NADPH + H+ + L-Glutamyl-tRNA-Glu <-> NADP + L-Glutamate1-semialdehyde + tRNA-Glu  (cytosol)
   Genes: ngo:NGO1403

22. (S)-4-Amino-5-oxopentanoate 4,5-aminomutase (rxn38136_c), EC 5.4.3.8
   L-Glutamate1-semialdehyde <-> 5-Aminolevulinate  (cytosol)
   Genes: ngo:NGO0040 or nfa:NFA_14400

Genes: pth:PTH_0951, fpa:FPR_29210, fpr:FP2_02770, ngk:NGK_0545, ngk:NGK_0193, bpsa:BBU_1201, sth:STH483, ngk:NGK_1880, ngo:NGO0359, nno:NONO_c55210, ngk:NGK_0519, ngk:NGK_2326, apv:Apar_1332, ngk:NGK_0441, kal:KALB_1452, cyj:Cyan7822_3999, mfc:BRM9_1477, dti:Desti_0268, ngo:NGO0040, nfa:NFA_14400, tah:SU86_006525, step:IC006_1623, hpar:AL518_20325, ngk:NGK_0517, xba:C7S18_23995, nme:NMB1207, txi:TH3_14525, ngk:NGK_1016, ngo:NGO1403